Pathway: Metabolic pathways - Burkholderia pseudomallei A79A (part 3 of 10)
KEGG pathway bpso01100
Organism: Burkholderia pseudomallei A79A (Prokaryotes > Bacteria > Betaproteobacteria > Burkholderia)
Genes are placed on KEGG's reference pathway by orthology. The organism may not use every step.

## Benzoate degradation, benzoate => catechol / methylbenzoate => methylcatechol (module M00551, complete in this genome)
(5) New starting compound: o-Toluate <=> 1,2-Dihydroxy-6-methylcyclohexa-3,5-dienecarboxylate. o-Toluate + Oxygen + NADH + H+ <=> 1,2-Dihydroxy-6-methylcyclohexa-3,5-dienecarboxylate + NAD+ (R05428, EC 1.14.12.-). Catalysed by benzoate/toluate 1,2-dioxygenase subunit alpha: benA; benzoate/toluate 1,2-dioxygenase subunit beta: benB; benzoate/toluate 1,2-dioxygenase reductase component: benC.
(6) 1,2-Dihydroxy-6-methylcyclohexa-3,5-dienecarboxylate <=> 2,3-Dihydroxytoluene. 1,2-Dihydroxy-6-methylcyclohexa-3,5-dienecarboxylate + NAD+ <=> 2,3-Dihydroxytoluene + NADH + CO2 + H+ (R05314, EC 1.3.1.68). Catalysed by dihydroxycyclohexadiene carboxylate dehydrogenase: X996_5626.
(7) New starting compound: m-Methylbenzoate <=> 1,6-Dihydroxy-5-methylcyclohexa-2,4-dienecarboxylate. m-Methylbenzoate + NADH + Oxygen + H+ <=> 1,6-Dihydroxy-5-methylcyclohexa-2,4-dienecarboxylate + NAD+ (R05665, EC 1.14.12.-). Catalysed by benzoate/toluate 1,2-dioxygenase subunit alpha: benA; benzoate/toluate 1,2-dioxygenase subunit beta: benB; benzoate/toluate 1,2-dioxygenase reductase component: benC.
(8) 1,6-Dihydroxy-5-methylcyclohexa-2,4-dienecarboxylate <=> 2,3-Dihydroxytoluene. 1,6-Dihydroxy-5-methylcyclohexa-2,4-dienecarboxylate + NAD+ <=> 2,3-Dihydroxytoluene + CO2 + NADH + H+ (R05309, EC 1.3.1.-). Catalysed by dihydroxycyclohexadiene carboxylate dehydrogenase: X996_5626.

## Ubiquinone biosynthesis, O2-independent, prokaryotes, chorismate (+ polyprenyl-PP) => ubiquinol (module M00989, complete in this genome)
(1) Chorismate <=> 4-Hydroxybenzoate. Reaction R01302 (X996_3111, X996_5400), as in step 1 of module M00117.
(2) 4-Hydroxybenzoate + all-trans-Polyprenyl diphosphate <=> 4-Hydroxy-3-polyprenylbenzoate. Reaction R05000 (ubiA), as in step 2 of module M00117.
(3) 4-Hydroxy-3-polyprenylbenzoate <=> 2-Polyprenylphenol. Reaction R04985 (ubiD, X996_1049), as in step 3 of module M00117.
(4) 2-Polyprenylphenol <=> 2-Polyprenyl-6-hydroxyphenol. 2-Polyprenylphenol + Prephenate + Acceptor <=> 2-Polyprenyl-6-hydroxyphenol + Phenylpyruvate + CO2 + Reduced acceptor (R13439, EC 1.97.1.15). Catalysed by 2-(all-trans-polyprenyl)phenol 6-hydroxylase (prephenate) UbiU: X996_1803; 2-(all-trans-polyprenyl)phenol 6-hydroxylase (prephenate) UbiV: X996_1804.
(5) 2-Polyprenyl-6-hydroxyphenol <=> 2-Polyprenyl-6-methoxyphenol. Reaction R08769 (ubiG), as in step 5 of module M00117.
(6) 2-Polyprenyl-6-methoxyphenol <=> 2-Methoxy-6-all-trans-polyprenyl-1,4-benzoquinol. 2-Polyprenyl-6-methoxyphenol + Prephenate + Acceptor <=> 2-Methoxy-6-all-trans-polyprenyl-1,4-benzoquinol + Phenylpyruvate + CO2 + Reduced acceptor (R13440, EC 1.97.1.15). Catalysed by 2-(all-trans-polyprenyl)phenol 6-hydroxylase (prephenate) UbiU: X996_1803; 2-(all-trans-polyprenyl)phenol 6-hydroxylase (prephenate) UbiV: X996_1804.
(7) 2-Methoxy-6-all-trans-polyprenyl-1,4-benzoquinol <=> 5-Methoxy-2-methyl-3-(all-trans-polyprenyl)benzene-1,4-diol. Reaction R09737 (X996_63), as in step 7 of module M00117.
(8) 5-Methoxy-2-methyl-3-(all-trans-polyprenyl)benzene-1,4-diol <=> 3-Demethylubiquinol. 5-Methoxy-2-methyl-3-(all-trans-polyprenyl)benzene-1,4-diol + Prephenate + Acceptor <=> 3-Demethylubiquinol + Phenylpyruvate + CO2 + Reduced acceptor (R13441, EC 1.97.1.15). Catalysed by 2-(all-trans-polyprenyl)phenol 6-hydroxylase (prephenate) UbiU: X996_1803; 2-(all-trans-polyprenyl)phenol 6-hydroxylase (prephenate) UbiV: X996_1804.
(9) 3-Demethylubiquinol <=> Ubiquinol. Reaction R12657 (ubiG), as in step 9 of module M00117.

## PreQ1 biosynthesis, GTP => 7-Aminomethyl-7-deazaguanine (module M00988, complete in this genome)
(1) GTP <=> Formamidopyrimidine nucleoside triphosphate. Reaction R00428 (X996_3545, X996_4451, folE, folE2), as in step 1 of module M00126.
(2) Formamidopyrimidine nucleoside triphosphate <=> 2,5-Diaminopyrimidine nucleoside triphosphate. Reaction R05046 (X996_3545, X996_4451, folE, folE2), as in step 2 of module M00126.
(3) 2,5-Diaminopyrimidine nucleoside triphosphate <=> 2,5-Diamino-6-(5'-triphosphoryl-3',4'-trihydroxy-2'-oxopentyl)-amino-4-oxopyrimidine. Reaction R05048 (X996_3545, X996_4451, folE, folE2), as in step 3 of module M00126.
(4) 2,5-Diamino-6-(5'-triphosphoryl-3',4'-trihydroxy-2'-oxopentyl)-amino-4-oxopyrimidine <=> 7,8-Dihydroneopterin 3'-triphosphate. Reaction R04639 (X996_3545, X996_4451, folE, folE2), as in step 4 of module M00126.
(5) 7,8-Dihydroneopterin 3'-triphosphate <=> 6-Carboxy-5,6,7,8-tetrahydropterin. 7,8-Dihydroneopterin 3'-triphosphate + H2O <=> 6-Carboxy-5,6,7,8-tetrahydropterin + Acetaldehyde + Triphosphate (R09959, EC 4.1.2.50). Catalysed by 6-pyruvoyltetrahydropterin/6-carboxytetrahydropterin synthase: queD (X996_533).
(6) 6-Carboxy-5,6,7,8-tetrahydropterin <=> 7-Carboxy-7-carbaguanine. 6-Carboxy-5,6,7,8-tetrahydropterin <=> 7-Carboxy-7-carbaguanine + Ammonia (R10002, EC 4.3.99.3). Catalysed by 7-carboxy-7-deazaguanine synthase: X996_534.
(7) 7-Carboxy-7-carbaguanine <=> 7-Cyano-7-carbaguanine. 2 ATP + Ammonia + 7-Carboxy-7-carbaguanine <=> 2 AMP + 2 Diphosphate + 7-Cyano-7-carbaguanine (R09978, EC 6.3.4.20). Catalysed by 7-cyano-7-deazaguanine synthase: queC (X996_535).
(8) 7-Cyano-7-carbaguanine <=> 7-Aminomethyl-7-carbaguanine. 7-Aminomethyl-7-carbaguanine + 2 NADP+ <=> 7-Cyano-7-carbaguanine + 2 NADPH + 2 H+ (R07605, EC 1.7.1.13). Catalysed by 7-cyano-7-deazaguanine reductase: queF (X996_68).

## Shikimate pathway, phosphoenolpyruvate + erythrose-4P => chorismate (module M00022, complete in this genome)
(1) Phosphoenolpyruvate + D-Erythrose 4-phosphate <=> 2-Dehydro-3-deoxy-D-arabino-heptonate 7-phosphate. Phosphoenolpyruvate + D-Erythrose 4-phosphate + H2O <=> 2-Dehydro-3-deoxy-D-arabino-heptonate 7-phosphate + Orthophosphate (R01826, EC 2.5.1.54). Catalysed by 3-deoxy-7-phosphoheptulonate synthase: X996_1319, X996_4503.
(2) 2-Dehydro-3-deoxy-D-arabino-heptonate 7-phosphate <=> 3-Dehydroquinate. 2-Dehydro-3-deoxy-D-arabino-heptonate 7-phosphate <=> 3-Dehydroquinate + Orthophosphate (R03083, EC 4.2.3.4). Catalysed by 3-dehydroquinate synthase: aroB (X996_952).
(3) 3-Dehydroquinate <=> 3-Dehydroshikimate. 3-Dehydroquinate <=> 3-Dehydroshikimate + H2O (R03084, EC 4.2.1.10). Catalysed by 3-dehydroquinate dehydratase II: aroQ (X996_1173), aroQ (X996_4776).
(4) 3-Dehydroshikimate <=> Shikimate. Shikimate + NADP+ <=> 3-Dehydroshikimate + NADPH + H+ (R02413, EC 1.1.1.25). Catalysed by shikimate dehydrogenase: aroE (X996_1179).
(5) Shikimate <=> Shikimate 3-phosphate. ATP + Shikimate <=> ADP + Shikimate 3-phosphate (R02412, EC 2.7.1.71). Catalysed by shikimate kinase: X996_951.
(6) Shikimate 3-phosphate <=> 5-O-(1-Carboxyvinyl)-3-phosphoshikimate. Phosphoenolpyruvate + Shikimate 3-phosphate <=> Orthophosphate + 5-O-(1-Carboxyvinyl)-3-phosphoshikimate (R03460, EC 2.5.1.19). Catalysed by 3-phosphoshikimate 1-carboxyvinyltransferase: X996_16, aroA (X996_1639), aroA (X996_17).
(7) 5-O-(1-Carboxyvinyl)-3-phosphoshikimate <=> Chorismate. 5-O-(1-Carboxyvinyl)-3-phosphoshikimate <=> Chorismate + Orthophosphate (R01714, EC 4.2.3.5). Catalysed by chorismate synthase: aroC (X996_2686).

## Betaine degradation, bacteria, betaine => pyruvate (module M00975, complete in this genome)
(1) Betaine <=> N,N-Dimethylglycine. Betaine + NADH + H+ + Oxygen <=> N,N-Dimethylglycine + NAD+ + Formaldehyde + H2O (R13016, EC 1.14.13.251). Catalysed by glycine betaine monooxygenase A: X996_3733; glycine betaine monooxygenase B: X996_3734.
(2) N,N-Dimethylglycine <=> Sarcosine. N,N-Dimethylglycine + 2 Oxidized ferredoxin + H2O <=> Sarcosine + Formaldehyde + 2 Reduced ferredoxin + 2 H+ (R13028, EC 1.5.7.3). Catalysed by N,N-dimethylglycine/sarcosine dehydrogenase: X996_3729; N,N-dimethylglycine/sarcosine dehydrogenase ferredoxin subunit: X996_3730; N,N-dimethylglycine/sarcosine catabolism electron transfer flavoprotein subunit alpha: X996_3731; N,N-dimethylglycine/sarcosine catabolism electron transfer flavoprotein subunit beta: X996_3732.
(3) Sarcosine <=> Glycine. Sarcosine + H2O + Oxygen <=> Glycine + Formaldehyde + Hydrogen peroxide (R00610, EC 1.5.3.1). Catalysed by sarcosine oxidase, subunit alpha: X996_3697; sarcosine oxidase, subunit beta: X996_3695; sarcosine oxidase, subunit delta: soxD (X996_3696); sarcosine oxidase, subunit gamma: X996_3698. Alternatively: Sarcosine + Tetrahydrofolate + Oxygen <=> Glycine + 5,10-Methylenetetrahydrofolate + Hydrogen peroxide (R12967, EC 1.5.3.24). Catalysed by sarcosine oxidase, subunit alpha: X996_3697; sarcosine oxidase, subunit beta: X996_3695; sarcosine oxidase, subunit delta: soxD; sarcosine oxidase, subunit gamma: X996_3698. Alternatively: Sarcosine + 2 Oxidized ferredoxin + H2O <=> Glycine + Formaldehyde + 2 Reduced ferredoxin + 2 H+ (R13029, EC 1.5.7.3). Catalysed by N,N-dimethylglycine/sarcosine dehydrogenase: X996_3729; N,N-dimethylglycine/sarcosine dehydrogenase ferredoxin subunit: X996_3730; N,N-dimethylglycine/sarcosine catabolism electron transfer flavoprotein subunit alpha: X996_3731; N,N-dimethylglycine/sarcosine catabolism electron transfer flavoprotein subunit beta: X996_3732.
(4) Glycine <=> L-Serine. 5,10-Methylenetetrahydrofolate + Glycine + H2O <=> Tetrahydrofolate + L-Serine (R00945, EC 2.1.2.1). Catalysed by glycine hydroxymethyltransferase: X996_1401, glyA2 (X996_3726).
(5) L-Serine <=> Pyruvate. L-Serine <=> Pyruvate + Ammonia (R00220, EC 4.3.1.17, 4.3.1.19). Catalysed by L-serine dehydratase: X996_3694, X996_746; threonine dehydratase: psdht (X996_2074), ilvA (X996_4485), ilvA (X996_67).

## UDP-MurNAc biosynthesis, Fru-6P => UDP-MurNAc (module M00995, complete in this genome)
(1) D-Fructose 6-phosphate <=> D-Glucosamine 6-phosphate. L-Glutamine + D-Fructose 6-phosphate <=> L-Glutamate + D-Glucosamine 6-phosphate (R00768, EC 2.6.1.16). Catalysed by glutamine---fructose-6-phosphate transaminase (isomerizing): X996_180, glmS (X996_2896), glmS (X996_395), glmS (X996_5519).
(2) D-Glucosamine 6-phosphate <=> alpha-D-Glucosamine 1-phosphate. alpha-D-Glucosamine 1-phosphate <=> D-Glucosamine 6-phosphate (R02060, EC 5.4.2.10). Catalysed by phosphoglucosamine mutase: glmM (X996_2846).
(3) alpha-D-Glucosamine 1-phosphate <=> N-Acetyl-alpha-D-glucosamine 1-phosphate. Acetyl-CoA + alpha-D-Glucosamine 1-phosphate <=> CoA + N-Acetyl-alpha-D-glucosamine 1-phosphate (R05332, EC 2.3.1.157). Catalysed by bifunctional UDP-N-acetylglucosamine pyrophosphorylase / glucosamine-1-phosphate N-acetyltransferase: glmU (X996_394).
(4) N-Acetyl-alpha-D-glucosamine 1-phosphate <=> UDP-N-acetyl-alpha-D-glucosamine. UTP + N-Acetyl-alpha-D-glucosamine 1-phosphate <=> Diphosphate + UDP-N-acetyl-alpha-D-glucosamine (R00416, EC 2.7.7.23). Catalysed by bifunctional UDP-N-acetylglucosamine pyrophosphorylase / glucosamine-1-phosphate N-acetyltransferase: glmU.
(5) UDP-N-acetyl-alpha-D-glucosamine <=> UDP-N-acetyl-3-(1-carboxyvinyl)-D-glucosamine. Phosphoenolpyruvate + UDP-N-acetyl-alpha-D-glucosamine <=> UDP-N-acetyl-3-(1-carboxyvinyl)-D-glucosamine + Orthophosphate (R00660, EC 2.5.1.7). Catalysed by UDP-N-acetylglucosamine 1-carboxyvinyltransferase: X996_4224, murA (X996_979).
(6) UDP-N-acetyl-3-(1-carboxyvinyl)-D-glucosamine <=> UDP-N-acetylmuramate. UDP-N-acetylmuramate + NAD+ <=> UDP-N-acetyl-3-(1-carboxyvinyl)-D-glucosamine + NADH + H+ (R03191, EC 1.3.1.98). Catalysed by UDP-N-acetylmuramate dehydrogenase: murB (X996_3334). Alternatively: UDP-N-acetylmuramate + NADP+ <=> UDP-N-acetyl-3-(1-carboxyvinyl)-D-glucosamine + NADPH + H+ (R03192, EC 1.3.1.98). Catalysed by UDP-N-acetylmuramate dehydrogenase: murB.

## Tryptophan biosynthesis, chorismate => tryptophan (module M00023, complete in this genome)
(1) Chorismate <=> Anthranilate. Chorismate + Ammonia <=> Anthranilate + Pyruvate + H2O (R00985, EC 4.1.3.27). Catalysed by anthranilate synthase component I: trpE (X996_1078); anthranilate synthase component II: X996_1077. Alternatively: Chorismate + L-Glutamine <=> Anthranilate + Pyruvate + L-Glutamate (R00986, EC 4.1.3.27). Catalysed by anthranilate synthase component I: trpE; anthranilate synthase component II: X996_1077.
(2) Anthranilate <=> N-(5-Phospho-D-ribosyl)anthranilate. N-(5-Phospho-D-ribosyl)anthranilate + Diphosphate <=> Anthranilate + 5-Phospho-alpha-D-ribose 1-diphosphate (R01073, EC 2.4.2.18). Catalysed by anthranilate phosphoribosyltransferase: trpD (X996_1076).
(3) N-(5-Phospho-D-ribosyl)anthranilate <=> 1-(2-Carboxyphenylamino)-1-deoxy-D-ribulose 5-phosphate (R03509, EC 5.3.1.24). Catalysed by phosphoribosylanthranilate isomerase: X996_5847.
(4) 1-(2-Carboxyphenylamino)-1-deoxy-D-ribulose 5-phosphate <=> Indoleglycerol phosphate. 1-(2-Carboxyphenylamino)-1-deoxy-D-ribulose 5-phosphate <=> Indoleglycerol phosphate + CO2 + H2O (R03508, EC 4.1.1.48). Catalysed by indole-3-glycerol phosphate synthase: X996_1075.
(5) Indoleglycerol phosphate <=> L-Tryptophan. L-Serine + Indoleglycerol phosphate <=> L-Tryptophan + D-Glyceraldehyde 3-phosphate + H2O (R02722, EC 4.2.1.20). Catalysed by tryptophan synthase alpha chain: trpA (X996_5850); tryptophan synthase beta chain: trpB (X996_5848).

## Ornithine biosynthesis, glutamate => ornithine (module M00028, complete in this genome)
(1) L-Glutamate <=> N-Acetyl-L-glutamate. Acetyl-CoA + L-Glutamate <=> CoA + N-Acetyl-L-glutamate (R00259, EC 2.3.1.1). Catalysed by glutamate N-acetyltransferase / amino-acid N-acetyltransferase: argJ (X996_1119); amino-acid N-acetyltransferase: argA (X996_1841).
(2) N-Acetyl-L-glutamate <=> N-Acetyl-L-glutamate 5-phosphate. ATP + N-Acetyl-L-glutamate <=> ADP + N-Acetyl-L-glutamate 5-phosphate (R02649, EC 2.7.2.8). Catalysed by acetylglutamate kinase: argB (X996_512).
(3) N-Acetyl-L-glutamate 5-phosphate <=> N-Acetyl-L-glutamate 5-semialdehyde. N-Acetyl-L-glutamate 5-semialdehyde + Orthophosphate + NADP+ <=> N-Acetyl-L-glutamate 5-phosphate + NADPH + H+ (R03443, EC 1.2.1.38). Catalysed by N-acetyl-gamma-glutamyl-phosphate reductase: argC (X996_858).
(4) N-Acetyl-L-glutamate 5-semialdehyde <=> N-Acetylornithine. N-Acetylornithine + 2-Oxoglutarate <=> N-Acetyl-L-glutamate 5-semialdehyde + L-Glutamate (R02283, EC 2.6.1.11). Catalysed by acetylornithine/N-succinyldiaminopimelate aminotransferase: argD.
(5) N-Acetylornithine <=> L-Ornithine. N-Acetylornithine + H2O <=> Acetate + L-Ornithine (R00669, EC 3.5.1.16). Catalysed by acetylornithine deacetylase: argE (X996_2075). Alternatively: N-Acetylornithine + L-Glutamate <=> L-Ornithine + N-Acetyl-L-glutamate (R02282, EC 2.3.1.35). Catalysed by glutamate N-acetyltransferase / amino-acid N-acetyltransferase: argJ.

## Glyoxylate cycle (module M00012, complete in this genome)
(1) Acetyl-CoA + Oxaloacetate <=> Citrate. Reaction R00351 (X996_3312, gltA, X996_4922), as in step 1 of module M00009.
(2) Citrate <=> cis-Aconitate. Reaction R01325 (acnA), as in step 2 of module M00009.
(3) cis-Aconitate <=> Isocitrate. Reaction R01900 (acnA), as in step 2 of module M00009.
(4) Isocitrate <=> Glyoxylate. Isocitrate <=> Succinate + Glyoxylate (R00479, EC 4.1.3.1). Catalysed by isocitrate/methylisocitrate lyase: aceA.
(5) Acetyl-CoA + Glyoxylate <=> (S)-Malate. (S)-Malate + CoA <=> Acetyl-CoA + H2O + Glyoxylate (R00472, EC 2.3.3.9). Catalysed by malate synthase: aceB (X996_1979).
(6) (S)-Malate <=> Oxaloacetate. Reaction R00342 (mdh), as in step 10 of module M00009.

## Threonine biosynthesis, aspartate => homoserine => threonine (module M00018, complete in this genome)
(1) L-Aspartate <=> 4-Phospho-L-aspartate. Reaction R00480 (X996_1927), as in step 1 of module M00016.
(2) 4-Phospho-L-aspartate <=> L-Aspartate 4-semialdehyde. Reaction R02291 (asd), as in step 2 of module M00016.
(3) L-Aspartate 4-semialdehyde <=> L-Homoserine. L-Homoserine + NAD+ <=> L-Aspartate 4-semialdehyde + NADH + H+ (R01773, EC 1.1.1.3). Catalysed by homoserine dehydrogenase: X996_2183. Alternatively: L-Homoserine + NADP+ <=> L-Aspartate 4-semialdehyde + NADPH + H+ (R01775, EC 1.1.1.3). Catalysed by homoserine dehydrogenase: X996_2183.
(4) L-Homoserine <=> O-Phospho-L-homoserine. ATP + L-Homoserine <=> ADP + O-Phospho-L-homoserine (R01771, EC 2.7.1.39). Catalysed by homoserine kinase type II: thrB (X996_5761).
(5) O-Phospho-L-homoserine <=> L-Threonine. O-Phospho-L-homoserine + H2O <=> L-Threonine + Orthophosphate (R01466, EC 4.2.3.1). Catalysed by threonine synthase: thrC (X996_2184).

## Pyrimidine deoxyribonucleotide biosynthesis, UDP => dTTP (module M00938, complete in this genome)
(1) UDP <=> dUDP. Reaction R02018 (X996_1162, X996_4622, X996_5218, X996_1163), as in step 7 of module M00053.
(2) dUDP <=> dUTP. Reaction R02331 (X996_2216), as in step 8 of module M00053.
(3) dUTP <=> dUMP. dUTP + H2O <=> dUMP + Diphosphate (R02100, EC 3.6.1.23). Catalysed by dUTP diphosphatase: dut (X996_3295).
(4) dUMP <=> dTMP. dUMP + 5,10-Methylenetetrahydrofolate <=> Dihydrofolate + dTMP (R02101, EC 2.1.1.45). Catalysed by thymidylate synthase: thyA (X996_1686), X996_4307.
(5) dTMP <=> dTDP. ATP + dTMP <=> ADP + dTDP (R02094, EC 2.7.4.9). Catalysed by dTMP kinase: tmk (X996_2140).
(6) dTDP <=> dTTP. ATP + dTDP <=> ADP + dTTP (R02093, EC 2.7.4.6). Catalysed by nucleoside-diphosphate kinase: X996_2216.

## Adenine ribonucleotide degradation, AMP => Urate (module M00958, complete in this genome)
(1) AMP <=> IMP. Reaction R00181. No gene is listed for this step.
(2) IMP <=> Inosine. IMP + H2O <=> Inosine + Orthophosphate (R01126, EC 3.1.3.5). Catalysed by 5'/3'-nucleotidase: surE (X996_2208).
(3) From the substrate of step 1: AMP <=> Adenosine. AMP + H2O <=> Adenosine + Orthophosphate (R00183, EC 3.1.3.5). Catalysed by 5'/3'-nucleotidase: surE.
(4) Adenosine <=> Inosine. Adenosine + H2O <=> Inosine + Ammonia (R01560, EC 3.5.4.4). Catalysed by purine-nucleoside/S-methyl-5'-thioadenosine phosphorylase / adenosine deaminase: X996_2239.
(5) Inosine <=> Hypoxanthine. Inosine + Orthophosphate <=> Hypoxanthine + alpha-D-Ribose 1-phosphate (R01863, EC 2.4.2.1). Catalysed by purine-nucleoside/S-methyl-5'-thioadenosine phosphorylase / adenosine deaminase: X996_2239.
(6) Hypoxanthine <=> Xanthine. Hypoxanthine + NAD+ + H2O <=> Xanthine + NADH + H+ (R01768, EC 1.17.1.4). Catalysed by xanthine dehydrogenase small subunit: xdhA (X996_1432); xanthine dehydrogenase large subunit: xdhB (X996_1433).
(7) Xanthine <=> Urate. Xanthine + NAD+ + H2O <=> Urate + NADH + H+ (R02103, EC 1.17.1.4). Catalysed by xanthine dehydrogenase small subunit: xdhA; xanthine dehydrogenase large subunit: xdhB.

## Guanine ribonucleotide biosynthesis, IMP => GDP,GTP (module M00050, complete in this genome)
(1) IMP <=> Xanthosine 5'-phosphate. IMP + NAD+ + H2O <=> Xanthosine 5'-phosphate + NADH + H+ (R01130, EC 1.1.1.205). Catalysed by IMP dehydrogenase: guaB (X996_2042).
(2) Xanthosine 5'-phosphate <=> GMP. ATP + Xanthosine 5'-phosphate + Ammonia <=> AMP + Diphosphate + GMP (R01230, EC 6.3.5.2). Catalysed by GMP synthase (glutamine-hydrolysing): guaA (X996_2044), X996_679. Alternatively: ATP + Xanthosine 5'-phosphate + L-Glutamine + H2O <=> AMP + Diphosphate + GMP + L-Glutamate (R01231, EC 6.3.5.2). Catalysed by GMP synthase (glutamine-hydrolysing): guaA, X996_679.
(3) GMP <=> GDP. ATP + GMP <=> ADP + GDP (R00332, EC 2.7.4.8). Catalysed by guanylate kinase: gmk (X996_1588).
(4) GDP <=> GTP. ATP + GDP <=> ADP + GTP (R00330, EC 2.7.4.6). Catalysed by nucleoside-diphosphate kinase: X996_2216.

## Pyrimidine ribonucleotide biosynthesis, UMP => UDP/UTP,CDP/CTP (module M00052, complete in this genome)
(1) UMP <=> UDP. ATP + UMP <=> ADP + UDP (R00158, EC 2.7.4.22). Catalysed by uridylate kinase: pyrH (X996_2013).
(2) UDP <=> UTP. ATP + UDP <=> ADP + UTP (R00156, EC 2.7.4.6). Catalysed by nucleoside-diphosphate kinase: X996_2216.
(3) UTP <=> CTP. ATP + UTP + Ammonia <=> ADP + Orthophosphate + CTP (R00571, EC 6.3.4.2). Catalysed by CTP synthase: pyrG (X996_1894). Alternatively: ATP + UTP + L-Glutamine + H2O <=> ADP + Orthophosphate + CTP + L-Glutamate (R00573, EC 6.3.4.2). Catalysed by CTP synthase: pyrG.
(4) CTP <=> CDP. ATP + CDP <=> ADP + CTP (R00570, EC 2.7.4.6). Catalysed by nucleoside-diphosphate kinase: X996_2216.

## ADP-LDmanHep biosynthesis, sedoheptulose-7P => ADP-LDmanHep (module M00064, complete in this genome)
(1) Sedoheptulose 7-phosphate <=> D-glycero-beta-D-manno-Heptose 7-phosphate (R05645, EC 5.3.1.28). Catalysed by D-sedoheptulose 7-phosphate isomerase: gmhA (X996_1363), X996_841.
(2) D-glycero-beta-D-manno-Heptose 7-phosphate <=> D-glycero-beta-D-manno-Heptose 1,7-bisphosphate. ATP + D-glycero-beta-D-manno-Heptose 7-phosphate <=> ADP + D-glycero-beta-D-manno-Heptose 1,7-bisphosphate (R05646, EC 2.7.1.167). Catalysed by D-glycero-beta-D-manno-heptose-7-phosphate kinase: rfaE (X996_1646).
(3) D-glycero-beta-D-manno-Heptose 1,7-bisphosphate <=> D-glycero-beta-D-manno-Heptose 1-phosphate. D-glycero-beta-D-manno-Heptose 1,7-bisphosphate + H2O <=> D-glycero-beta-D-manno-Heptose 1-phosphate + Orthophosphate (R05647, EC 3.1.3.82). Catalysed by D-glycero-D-manno-heptose 1,7-bisphosphate phosphatase: gmhB (X996_1365), X996_34, X996_5246.
(4) D-glycero-beta-D-manno-Heptose 1-phosphate <=> ADP-D-glycero-beta-D-manno-heptose. ATP + D-glycero-beta-D-manno-Heptose 1-phosphate <=> Diphosphate + ADP-D-glycero-beta-D-manno-heptose (R05644, EC 2.7.7.70). Catalysed by D-glycero-beta-D-manno-heptose 1-phosphate adenylyltransferase: rfaE (X996_283).
(5) ADP-D-glycero-beta-D-manno-heptose <=> ADP-L-glycero-beta-D-manno-heptose (R05176, EC 5.1.3.20). Catalysed by ADP-L-glycero-D-manno-heptose 6-epimerase: rfaD (X996_1647).

## Tyrosine degradation, tyrosine => homogentisate (module M00044, complete in this genome)
(1) L-Tyrosine <=> 3-(4-Hydroxyphenyl)pyruvate. L-Tyrosine + 2-Oxoglutarate <=> 3-(4-Hydroxyphenyl)pyruvate + L-Glutamate (R00734, EC 2.6.1.57, 2.6.1.9). Catalysed by histidinol-phosphate aminotransferase: hisC, X996_2439, X996_3948; aromatic-amino-acid transaminase: tyrB (X996_4040), X996_4753, tyrB (X996_5306).
(2) 3-(4-Hydroxyphenyl)pyruvate <=> Homogentisate. 3-(4-Hydroxyphenyl)pyruvate + Oxygen <=> Homogentisate + CO2 (R02521, EC 1.13.11.27). Catalysed by 4-hydroxyphenylpyruvate dioxygenase: hppD (X996_865).
(3) Homogentisate <=> 4-Maleylacetoacetate. Homogentisate + Oxygen <=> 4-Maleylacetoacetate (R02519, EC 1.13.11.5). Catalysed by homogentisate 1,2-dioxygenase: hmgA (X996_1419).
(4) 4-Maleylacetoacetate <=> 4-Fumarylacetoacetate (R03181, EC 5.2.1.2). Catalysed by maleylacetoacetate isomerase: maiA (X996_161).
(5) 4-Fumarylacetoacetate <=> Acetoacetate + Fumarate. Acetoacetate + Fumarate <=> 4-Fumarylacetoacetate + H2O (R01364, EC 3.7.1.2). Catalysed by fumarylacetoacetase: fahA (X996_1420); fumarylacetoacetate (FAA) hydrolase: X996_288.

## Histidine degradation, histidine => N-formiminoglutamate => glutamate (module M00045, complete in this genome)
(1) L-Histidine <=> Urocanate. L-Histidine <=> Urocanate + Ammonia (R01168, EC 4.3.1.3). Catalysed by histidine ammonia-lyase: hutH (X996_1820), X996_2384.
(2) Urocanate <=> 4-Imidazolone-5-propanoate. 4-Imidazolone-5-propanoate <=> Urocanate + H2O (R02914, EC 4.2.1.49). Catalysed by urocanate hydratase: hutU (X996_1822), hutU (X996_2385).
(3) 4-Imidazolone-5-propanoate <=> N-Formimino-L-glutamate. 4-Imidazolone-5-propanoate + H2O <=> N-Formimino-L-glutamate (R02288, EC 3.5.2.7). Catalysed by imidazolonepropionase: hutI (X996_1824).
(4) N-Formimino-L-glutamate <=> N-Formyl-L-glutamate. N-Formimino-L-glutamate + H2O <=> N-Formyl-L-glutamate + Ammonia (R02286, EC 3.5.3.13). Catalysed by formimidoylglutamate deiminase: hutF (X996_1825).
(5) N-Formyl-L-glutamate <=> L-Glutamate. N-Formyl-L-glutamate + H2O <=> Formate + L-Glutamate (R00525, EC 3.5.1.68). Catalysed by N-formylglutamate deformylase: hutG (X996_1826).

## Pantothenate biosynthesis, valine/L-aspartate => pantothenate (module M00119, complete in this genome)
(1) L-Valine <=> 3-Methyl-2-oxobutanoic acid. Reaction R01214 (ilvE), as in step 5 of module M00019.
(2) 3-Methyl-2-oxobutanoic acid <=> 2-Dehydropantoate. 5,10-Methylenetetrahydrofolate + 3-Methyl-2-oxobutanoic acid + H2O <=> Tetrahydrofolate + 2-Dehydropantoate (R01226, EC 2.1.2.11). Catalysed by 3-methyl-2-oxobutanoate hydroxymethyltransferase: panB (X996_1334).
(3) 2-Dehydropantoate <=> (R)-Pantoate. (R)-Pantoate + NADP+ <=> 2-Dehydropantoate + NADPH + H+ (R02472, EC 1.1.1.169). Catalysed by 2-dehydropantoate 2-reductase: X996_2101, X996_3316, X996_3358.
(4) New starting compound: L-Aspartate <=> beta-Alanine. L-Aspartate <=> beta-Alanine + CO2 (R00489, EC 4.1.1.11). Catalysed by aspartate 1-decarboxylase: panD (X996_3210).
(5) (R)-Pantoate + beta-Alanine <=> Pantothenate. ATP + (R)-Pantoate + beta-Alanine <=> AMP + Diphosphate + Pantothenate (R02473, EC 6.3.2.1). Catalysed by pantoate--beta-alanine ligase: panC (X996_3209).

## Coenzyme A biosynthesis, pantothenate => CoA (module M00120, complete in this genome)
(1) Pantothenate <=> D-4'-Phosphopantothenate. ATP + Pantothenate <=> ADP + D-4'-Phosphopantothenate (R03018, EC 2.7.1.33). Catalysed by type III pantothenate kinase: coaX (X996_281).
(2) D-4'-Phosphopantothenate <=> (R)-4'-Phosphopantothenoyl-L-cysteine. CTP + D-4'-Phosphopantothenate + L-Cysteine <=> CMP + Diphosphate + (R)-4'-Phosphopantothenoyl-L-cysteine (R04231, EC 6.3.2.5). Catalysed by phosphopantothenoylcysteine decarboxylase / phosphopantothenate---cysteine ligase: coaBC (X996_3294).
(3) (R)-4'-Phosphopantothenoyl-L-cysteine <=> Pantetheine 4'-phosphate. (R)-4'-Phosphopantothenoyl-L-cysteine <=> Pantetheine 4'-phosphate + CO2 (R03269, EC 4.1.1.36). Catalysed by phosphopantothenoylcysteine decarboxylase / phosphopantothenate---cysteine ligase: coaBC.
(4) Pantetheine 4'-phosphate <=> Dephospho-CoA. ATP + Pantetheine 4'-phosphate <=> Diphosphate + Dephospho-CoA (R03035, EC 2.7.7.3). Catalysed by pantetheine-phosphate adenylyltransferase: coaD (X996_158).
(5) Dephospho-CoA <=> CoA. ATP + Dephospho-CoA <=> ADP + CoA (R00130, EC 2.7.1.24). Catalysed by dephospho-CoA kinase: coaE (X996_1124).

## Biotin biosynthesis, pimeloyl-ACP/CoA => biotin (module M00123, complete in this genome)
(1) Pimeloyl-[acyl-carrier protein] <=> 8-Amino-7-oxononanoate. Pimeloyl-[acyl-carrier protein] + L-Alanine <=> 8-Amino-7-oxononanoate + Acyl-carrier protein + CO2 (R10124, EC 2.3.1.47). Catalysed by 8-amino-7-oxononanoate synthase: X996_1371, bioF (X996_312).
(2) New starting compound: Pimeloyl-CoA <=> 8-Amino-7-oxononanoate. Pimeloyl-CoA + L-Alanine <=> 8-Amino-7-oxononanoate + CoA + CO2 (R03210, EC 2.3.1.47). Catalysed by 8-amino-7-oxononanoate synthase: X996_1371, bioF.
(3) 8-Amino-7-oxononanoate <=> 7,8-Diaminononanoate. S-Adenosyl-L-methionine + 8-Amino-7-oxononanoate <=> S-Adenosyl-4-methylthio-2-oxobutanoate + 7,8-Diaminononanoate (R03231, EC 2.6.1.62). Catalysed by adenosylmethionine---8-amino-7-oxononanoate aminotransferase: bioA (X996_311).
(4) 7,8-Diaminononanoate <=> Dethiobiotin. ATP + 7,8-Diaminononanoate + CO2 <=> ADP + Orthophosphate + Dethiobiotin (R03182, EC 6.3.3.3). Catalysed by dethiobiotin synthetase: bioD (X996_313).
(5) Dethiobiotin <=> Biotin. Dethiobiotin + Sulfur donor + 2 S-Adenosyl-L-methionine + 2 e- + 2 H+ <=> Biotin + 2 L-Methionine + 2 5'-Deoxyadenosine (R01078, EC 2.8.1.6). Catalysed by biotin synthase: bioB (X996_314).

## Homoprotocatechuate degradation, homoprotocatechuate => 2-oxohept-3-enedioate (module M00533, complete in this genome)
(1) 3,4-Dihydroxyphenylacetate <=> 2-Hydroxy-5-carboxymethylmuconate semialdehyde. 3,4-Dihydroxyphenylacetate + Oxygen <=> 2-Hydroxy-5-carboxymethylmuconate semialdehyde (R03303, EC 1.13.11.15). Catalysed by 3,4-dihydroxyphenylacetate 2,3-dioxygenase: hpaD (X996_3878).
(2) 2-Hydroxy-5-carboxymethylmuconate semialdehyde <=> 5-Carboxymethyl-2-hydroxymuconate. 2-Hydroxy-5-carboxymethylmuconate semialdehyde + NAD+ + H2O <=> 5-Carboxymethyl-2-hydroxymuconate + NADH + H+ (R04418, EC 1.2.1.60). Catalysed by 5-carboxymethyl-2-hydroxymuconic-semialdehyde dehydrogenase: hpaE (X996_3877).
(3) 5-Carboxymethyl-2-hydroxymuconate <=> 5-Carboxy-2-oxohept-3-enedioate (R04379, EC 5.3.3.10). Catalysed by 5-carboxymethyl-2-hydroxymuconate isomerase: X996_3879.
(4) 5-Carboxy-2-oxohept-3-enedioate <=> 2-Hydroxyhepta-2,4-dienedioate. 5-Carboxy-2-oxohept-3-enedioate <=> 2-Hydroxyhepta-2,4-dienedioate + CO2 (R04380, EC 4.1.1.68). Catalysed by 5-oxopent-3-ene-1,2,5-tricarboxylate decarboxylase / 2-hydroxyhepta-2,4-diene-1,7-dioate isomerase: hpaG (X996_3875), hpaG (X996_3876).
(5) 2-Hydroxyhepta-2,4-dienedioate <=> 2-Oxohept-3-enedioate. 2-Oxohept-3-enedioate <=> 2-Hydroxyhepta-2,4-dienedioate (R04134, EC 5.3.3.-). Catalysed by 5-oxopent-3-ene-1,2,5-tricarboxylate decarboxylase / 2-hydroxyhepta-2,4-diene-1,7-dioate isomerase: hpaG.

## Galactonate degradation, De Ley-Doudoroff pathway, galactonate => glycerate-3P (module M00552, complete in this genome)
(1) D-Galactonate <=> 2-Dehydro-3-deoxy-D-galactonate. D-Galactonate <=> 2-Dehydro-3-deoxy-D-galactonate + H2O (R03033, EC 4.2.1.6). Catalysed by galactonate dehydratase: X996_1, X996_5448.
(2) 2-Dehydro-3-deoxy-D-galactonate <=> 2-Dehydro-3-deoxy-6-phospho-D-galactonate. ATP + 2-Dehydro-3-deoxy-D-galactonate <=> ADP + 2-Dehydro-3-deoxy-6-phospho-D-galactonate (R03387, EC 2.7.1.58). Catalysed by 2-dehydro-3-deoxygalactonokinase: X996_1184.
(3) 2-Dehydro-3-deoxy-6-phospho-D-galactonate <=> D-Glyceraldehyde 3-phosphate. 2-Dehydro-3-deoxy-6-phospho-D-galactonate <=> Pyruvate + D-Glyceraldehyde 3-phosphate (R01064, EC 4.1.2.21). Catalysed by 2-dehydro-3-deoxyphosphogalactonate aldolase: X996_1185.
(4) D-Glyceraldehyde 3-phosphate <=> 3-Phospho-D-glyceroyl phosphate. Reaction R01061 (gap), as in step 6 of module M00001.
(5) 3-Phospho-D-glyceroyl phosphate <=> 3-Phospho-D-glycerate. Reaction R01512 (X996_3407), as in step 7 of module M00001.

## Arginine succinyltransferase pathway, arginine => glutamate (module M00879, complete in this genome)
(1) L-Arginine <=> N2-Succinyl-L-arginine. Succinyl-CoA + L-Arginine <=> CoA + N2-Succinyl-L-arginine (R00832, EC 2.3.1.109). Catalysed by arginine N-succinyltransferase: aruF (X996_1775), astA (X996_1776).
(2) N2-Succinyl-L-arginine <=> N2-Succinyl-L-ornithine. N2-Succinyl-L-arginine + 2 H2O <=> N2-Succinyl-L-ornithine + CO2 + 2 Ammonia (R04189, EC 3.5.3.23). Catalysed by succinylarginine dihydrolase: astB (X996_1778).
(3) N2-Succinyl-L-ornithine <=> N-Succinyl-L-glutamate 5-semialdehyde. N2-Succinyl-L-ornithine + 2-Oxoglutarate <=> N-Succinyl-L-glutamate 5-semialdehyde + L-Glutamate (R04217, EC 2.6.1.81). Catalysed by succinylornithine aminotransferase: astC (X996_1774).
(4) N-Succinyl-L-glutamate 5-semialdehyde <=> N-Succinyl-L-glutamate. N-Succinyl-L-glutamate 5-semialdehyde + NAD+ + H2O <=> N-Succinyl-L-glutamate + NADH + H+ (R05049, EC 1.2.1.71). Catalysed by succinylglutamic semialdehyde dehydrogenase: astD (X996_1777).
(5) N-Succinyl-L-glutamate <=> L-Glutamate. N-Succinyl-L-glutamate + H2O <=> L-Glutamate + Succinate (R00411, EC 3.5.1.96). Catalysed by succinylglutamate desuccinylase: astE (X996_1779).

## Molybdenum cofactor biosynthesis, GTP => molybdenum cofactor (module M00880, complete in this genome)
(1) GTP <=> (8S)-3',8-Cyclo-7,8-dihydroguanosine 5'-triphosphate. GTP + S-Adenosyl-L-methionine + Reduced acceptor <=> (8S)-3',8-Cyclo-7,8-dihydroguanosine 5'-triphosphate + 5'-Deoxyadenosine + L-Methionine + Acceptor (R09394, EC 4.1.99.22). Catalysed by GTP 3',8-cyclase: moaA (X996_1708), moaA (X996_1958).
